One subsystem of AGORA2 Staphylococcus epidermidis NIH04008, a genome-scale metabolic model of Staphylococcus epidermidis NIH04008, version 2.01: 7 reactions and 14 genes.

- 2-Hydroxy-3-oxoadipate + CO2 <-> 2-Oxoglutarate + glyoxylate + H+ in the cytosol. 2-Hydroxy-3-oxoadipate glyoxylate-lyase (carboxylating), encoded by HMPREF9972_RS08210.
- Oxidized ferredoxin + 2 L-glutamate <-> 2-Oxoglutarate + Reduced ferredoxin + L-glutamine in the cytosol. glu-L[c]:ferredoxin oxidoreductase (transaminating) (EC 1.4.7.1), encoded by 979222.3.446_5.peg.
- glyoxylate + H2O + NAD+ -> 2 H+ + NADH + oxalate(2-) in the cytosol. Glyoxylate Oxidase, encoded by EQW00_RS04095 [WP_001832742.1] or HMPREF9972_RS12680 or HMPREF9972_RS11430 or WP_002456688.1 or EQW00_RS04705 [WP_001830423.1] or WP_001831598.1.
- glyoxylate + H+ + NADH -> glycolate + NAD+ in the cytosol. Glycolate dehydrogenase (NAD) (EC 1.1.1.26), encoded by ((HMPREF9972_RS00525 or HMPREF9972_RS12245) and (HMPREF9972_RS00525 or HMPREF9972_RS12245)) or (HMPREF9972_RS12245 or HMPREF9972_RS00525).
- glyoxylate + H+ + NADPH -> glycolate + NADP+ in the cytosol. Glycolate Dehydrogenase (NADP) (EC 1.1.1.79), encoded by (HMPREF9972_RS00525 or HMPREF9972_RS12245) and (HMPREF9972_RS12245 or HMPREF9972_RS00525).
- Formate + NAD+ -> CO2 + NADH in the cytosol. Formate Dehydrogenase (EC 1.2.1.2), encoded by HMPREF9972_RS13140 or HMPREF9972_RS13145.
- 2-phosphonatoglycolate(3-) + H2O -> glycolate + phosphate in the cytosol. Phosphoglycolate Phosphatase (EC 3.1.3.18), encoded by HMPREF9972_RS01595 or EQW00_RS11025 [WP_001832318.1].

Subsystem: Glyoxylate and dicarboxylate metabolism